# Cyanoamino acid metabolism - Providencia stuartii 2017-45-35
KEGG pathway ptha00460
Organism: Providencia stuartii 2017-45-35 (Prokaryotes > Bacteria > Enterobacteria > Providencia)
Derived from the reference map by orthology, which does not show that the pathway is active here.
Class: Metabolism > Metabolism of other amino acids

## Reactions
L-Aspartate => L-Asparagine. ATP + L-Aspartate + Ammonia <=> AMP + Diphosphate + L-Asparagine (R00483, EC 6.3.1.1). Catalysed by aspartate--ammonia ligase: asnA (OI982_12930).
L-Asparagine => L-Aspartate. L-Asparagine + H2O <=> L-Aspartate + Ammonia (R00485, EC 3.5.1.1). Catalysed by L-asparaginase: ansA (OI982_01575), ansB (OI982_06210); L-asparaginase / beta-aspartyl-peptidase: OI982_14825.
3-Cyano-L-alanine => gamma-Glutamyl-beta-cyanoalanine. 3-Cyano-L-alanine + L-Glutamate <=> gamma-Glutamyl-beta-cyanoalanine + H2O (R03970, EC 2.3.2.2). Catalysed by gamma-glutamyltranspeptidase / glutathione hydrolase: ggt (OI982_16555).
3-Aminopropiononitrile => gamma-Glutamyl-beta-aminopropiononitrile. 3-Aminopropiononitrile + L-Glutamate <=> gamma-Glutamyl-beta-aminopropiononitrile + H2O (R03971, EC 2.3.2.2). Catalysed by gamma-glutamyltranspeptidase / glutathione hydrolase: ggt.
Glycine <=> L-Serine. 5,10-Methylenetetrahydrofolate + Glycine + H2O <=> Tetrahydrofolate + L-Serine (R00945, EC 2.1.2.1). Catalysed by glycine hydroxymethyltransferase: OI982_20275.
